KBase model GCF_000027345.1: One carbon pool by folate
Organism: Mycoplasmoides pneumoniae M129
6 reactions and 4 genes.
The model file names no subsystems; reactions are grouped by the subsystem or pathway that their identifiers have in BiGG, VMH, KEGG or MetaCyc, so a group may be only a fragment of its pathway.

reaction | equation | compartment | EC | gene rule | PMID
5,10-methylenetetrahydrofolate:NADP+ oxidoreductase | NADP + 5-10-Methylenetetrahydrofolate <-> NADPH + 5-10-Methenyltetrahydrofolate | cytosol | 1.5.1.5 | MPN017 | -
5,10-Methenyltetrahydrofolate 5-hydrolase(decyclizing) | H2O + 5-10-Methenyltetrahydrofolate <-> H+ + 10-Formyltetrahydrofolate | cytosol | 3.5.4.9 | MPN017 | -
5-Formyltetrahydrofolate cyclo-ligase (ADP-forming) | ATP + 5-Formyltetrahydrofolate -> ADP + Phosphate + 5-10-Methenyltetrahydrofolate | cytosol | 6.3.3.2 | MPN348 | -
5,6,7,8-Tetrahydrofolate:NADP+ oxidoreductase | NADP + Tetrahydrofolate <-> NADPH + H+ + Dihydrofolate | cytosol | 1.5.1.3 | MPN321 and MPN300 | -
Dihydrofolate:NADP+ oxidoreductase | NADP + Dihydrofolate <-> NADPH + H+ + Folate | cytosol | 1.5.1.3 | MPN321 and MPN300 | -
5-methyltetrahydrofolate:NAD+ oxidoreductase | NADH + H+ + 5-10-Methylenetetrahydrofolate -> NAD + 5-Methyltetrahydrofolate | cytosol | 1.5.1.20 | - | -

Genes: MPN017, MPN348, MPN321, MPN300